Beta-alanine metabolism in Escherichia coli DEC1E
Subsystem of AGORA2 Escherichia coli DEC1E, a genome-scale metabolic model of Escherichia coli DEC1E, version 2.01. It holds 8 reactions and 19 genes.

- 4-Aminobutanal + H2O + NAD+ → 4-Aminobutanoate + 2 H+ + NADH in the cytosol. Aminobutyraldehyde Dehydrogenase (EC 1.2.1.-, 1.2.1.19, 1.2.1.3), encoded by (WP_000115968.1 or WP_000183974.1 or WP_000153502.1 or WP_001075697.1 or WP_001065564.1) or BF02_RS15960 or (WP_000799949.1 or WP_001289165.1 or BF02_RS05330) or BF02_RS16105. Rhea 19108; KEGG R02549; MetaNetX MNXR95191.
- 4-Aminobutanal + H2O + NADP+ ⇌ 4-Aminobutanoate + 2 H+ + NADPH in the cytosol. 4-Aminobutyraldehyde:nad[c]+ oxidoreductase (EC 1.2.1.3), encoded by WP_001065564.1 or WP_001075697.1 or WP_000183974.1 or WP_000115968.1 or WP_000153502.1. MetaNetX MNXR14923.
- L-aspartate + H+ → beta-alanine + CO2 in the cytosol. Aspartate 1-Decarboxylase (EC 4.1.1.11, 4.1.1.15), encoded by 868137.3.289.peg. Rhea 19500; KEGG R00489; MetaNetX MNXR96077.
- Anserine + H2O ⇌ 3-Methylhistidine + beta-alanine in the cytosol. beta-Alanyl-N(pai)-methyl-L-histidine hydrolase, encoded by WP_000444545.1.
- beta-Alanopine + H2O + NAD+ ⇌ beta-alanine + H+ + NADH + Pyruvate in the cytosol. N-(D-1-carboxyethyl)-beta-alanine:NAD+ oxidoreductase(beta-alanine-forming), encoded by WP_000624375.1 or BF02_RS22570.
- H2O + N-Acetyl-beta-alanine ⇌ Acetate + beta-alanine in the cytosol. N-Acetyl-beta-alanine amidohydrolase, encoded by WP_000271154.1 or WP_001339975.1 or BF02_RS19965.
- beta-Alanyl-CoA ⇌ H+ + Ammonium + acryloyl-CoA(4-) in the cytosol. beta-Alanyl-CoA cmmonia-lyase, encoded by BF02_RS02370 or WP_001230086.1.
- beta-Aminopropion aldehyde + H2O + NAD+ → beta-alanine + 2 H+ + NADH in the cytosol. Beta-Aminopropion Aldehyde:NAD+ Oxidoreductase, encoded by (WP_001065564.1 or WP_001075697.1 or WP_000153502.1 or WP_000183974.1 or WP_000115968.1) or BF02_RS16105. MetaNetX MNXR95891.